One subsystem of Listeria_monocytogenes_Finland_1988 (opencobra/cobratoolbox), a genome-scale metabolic model of Listeria monocytogenes: 34 reactions and 17 genes.

1. (S)-2-methylbutanoyl-CoA:enzyme N6-(dihydrolipoyl)lysine S-(2-methylbutanoyl)transferase
   2-methylbutanoyl-CoA(4-) + dihydrolipoamide ⇌ S-(2-Methylbutanoyl)-dihydrolipoamide + Coenzyme A  (cytosol)
   Genes: 393127.9.peg.1380

2. 3-methylbutanoyl-CoA:enzyme N6-(dihydrolipoyl)lysine
   dihydrolipoamide + Isovaleryl-CoA ⇌ S-(2-Methylbutanoyl)-dihydrolipoamide + Coenzyme A  (cytosol)
   Genes: 393127.9.peg.1380

3. LPAMMBT2
   2-Methyl-1-hydroxybutyl-TPP + lipoamide ⇌ S-(2-Methylbutanoyl)-dihydrolipoamide + Thiamine diphosphate  (cytosol)
   Genes: 393127.9.peg.1378 and 393127.9.peg.1379

4. Branched-chain alpha-keto acid dehydrogenase, E1 component, beta subunit (EC 1.2.4.4)
   3-methyl-2-oxobutanoate + proton + Thiamine diphosphate → 2-Methyl-1-hydroxypropyl-TPP + carbon dioxide  (cytosol)
   Genes: 393127.9.peg.1378 and 393127.9.peg.1379

5. LPAMMPT
   2-Methyl-1-hydroxypropyl-TPP + lipoamide ⇌ S-(2-Methylpropanoyl)-dihydrolipoamide + Thiamine diphosphate  (cytosol)
   Genes: 393127.9.peg.1378 and 393127.9.peg.1379

6. 2-methylpropanoyl-coa[c]:enzyme N6-(dihydrolipoyl)lysine
   dihydrolipoamide + isobutyryl-CoA(4-) ⇌ S-(2-Methylpropanoyl)-dihydrolipoamide + Coenzyme A  (cytosol)
   Genes: 393127.9.peg.1380

7. 3 methyl 2 oxopentanoate decarboxylase
   3-methyl-2-oxopentanoate + proton + Thiamine diphosphate → 2-Methyl-1-hydroxybutyl-TPP + carbon dioxide  (cytosol)
   Genes: 393127.9.peg.1378 and 393127.9.peg.1379

8. 4-methyl-2-oxopentanoate decarboxylase
   4-methyl-2-oxopentanoate + proton + Thiamine diphosphate → 3-Methyl-1-hydroxybutyl-TPP + carbon dioxide  (cytosol)
   Genes: 393127.9.peg.1378 and 393127.9.peg.1379

9. LPAMMBT
   3-Methyl-1-hydroxybutyl-TPP + lipoamide ⇌ S-(3-Methylbutanoyl)-dihydrolipoamide + Thiamine diphosphate  (cytosol)
   Genes: 393127.9.peg.1378 and 393127.9.peg.1379

10. (S)-2-Aceto-2-hydroxybutanoate pyruvate-lyase (carboxylating)
   2-Oxobutanoate + Hydroxy ethyl Thiamin diphosphate ⇌ (S)-2-Aceto-2-hydroxybutanoate + Thiamine diphosphate  (cytosol)
   Genes: 393127.9.peg.2005 and 393127.9.peg.2004

11. (S)-2-Aceto-2-hydroxybutanoate isomerase
   (S)-2-Aceto-2-hydroxybutanoate ⇌ (R)-3-Hydroxy-3-methyl-2-oxopentanoate  (cytosol)
   Genes: 393127.9.peg.2006

12. (R)-2,3-Dihydroxy-3-methylpentanoate:NADP+ oxidoreductase
   (R)-2,3-Dihydroxy-3-methylpentanoate + Nicotinamide adenine dinucleotide phosphate ⇌ (R)-3-Hydroxy-3-methyl-2-oxopentanoate + proton + Nicotinamide adenine dinucleotide phosphate - reduced  (cytosol)
   Genes: 393127.9.peg.2006

13. ketol-acid reductoisomerase (2-Acetolactate), EC 1.1.1.86
   (S)-2-Aceto-2-hydroxybutanoate + proton + Nicotinamide adenine dinucleotide phosphate - reduced ⇌ (R)-2,3-Dihydroxy-3-methylpentanoate + Nicotinamide adenine dinucleotide phosphate  (cytosol)
   Genes: 393127.9.peg.2006

14. Dihydroxy-acid dehydratase (2,3-dihydroxy-3-methylpentanoate), EC 4.2.1.9
   (R)-2,3-Dihydroxy-3-methylpentanoate → 3-methyl-2-oxopentanoate + Water  (cytosol)
   Genes: 393127.9.peg.2003

15. Isoleucine Transaminase, EC 2.6.1.42
   2-Oxoglutarate + L-isoleucine ⇌ 3-methyl-2-oxopentanoate + L-glutamate(1-)  (cytosol)
   Genes: 393127.9.peg.990

16. Leucine Transaminase, EC 2.6.1.42, 2.6.1.6, 2.6.1.67
   2-Oxoglutarate + L-leucine ⇌ 4-methyl-2-oxopentanoate + L-glutamate(1-)  (cytosol)
   Genes: 393127.9.peg.990

17. Valine Transaminase, EC 2.6.1.42, 2.6.1.6
   2-Oxoglutarate + L-valine ⇌ 3-methyl-2-oxobutanoate + L-glutamate(1-)  (cytosol)
   Genes: 393127.9.peg.990

18. 3-methyl-2-oxobutanoate synthase
   3-Carboxy-3-hydroxy-4-methylpentanoate + Coenzyme A + proton ⇌ 3-methyl-2-oxobutanoate + Acetyl-CoA + Water  (cytosol)
   Genes: 393127.9.peg.2007

19. pyruvatethiamin diphosphate acetaldehydetransferase
   proton + pyruvate + Thiamine diphosphate → carbon dioxide + Hydroxy ethyl Thiamin diphosphate  (cytosol)
   Genes: 393127.9.peg.2005 and 393127.9.peg.2004

20. 2-Acetolactate pyruvate-lyase (carboxylating), EC 2.2.1.6
   (S)-2-Acetolactate + Thiamine diphosphate ⇌ Hydroxy ethyl Thiamin diphosphate + pyruvate  (cytosol)
   Genes: 393127.9.peg.2005 and 393127.9.peg.2004

21. Lipoamide synthase
   S-Acetyldihydrolipoamide + Thiamine diphosphate → Hydroxy ethyl Thiamin diphosphate + lipoamide  (cytosol)
   Genes: 393127.9.peg.1068 and 393127.9.peg.1067

22. dihydroxy-acid dehydratase (2,3-dihydroxy-3-methylbutanoate), EC 4.2.1.9
   (R)-2,3-Dihydroxy-3-methylbutanoate → 3-methyl-2-oxobutanoate + Water  (cytosol)
   Genes: 393127.9.peg.2003

23. 3-isopropylmalate dehydrogenase (EC 1.1.1.85)
   3-Carboxy-2-hydroxy-4-methylpentanoate + Nicotinamide adenine dinucleotide ⇌ 3-Carboxy-4-methyl-2-oxopentanoate + proton + Nicotinamide adenine dinucleotide - reduced  (cytosol)
   Genes: 393127.9.peg.2008

24. 3-isopropylmalate dehydratase, EC 4.2.1.33
   3-Carboxy-2-hydroxy-4-methylpentanoate ⇌ 2-Isopropylmaleate + Water  (cytosol)
   Genes: 393127.9.peg.2010 and 393127.9.peg.2009

25. 2-isopropylmalate hydratase, EC 4.2.1.33
   2-Isopropylmaleate + Water ⇌ 3-Carboxy-3-hydroxy-4-methylpentanoate  (cytosol)
   Genes: 393127.9.peg.2009 and 393127.9.peg.2010

26. ketol-acid reductoisomerase (2,3-dihydroxy-3-methylbutanoate), EC 1.1.1.383, 1.1.1.86
   (R)-2,3-Dihydroxy-3-methylbutanoate + Nicotinamide adenine dinucleotide phosphate ⇌ (S)-2-Acetolactate + proton + Nicotinamide adenine dinucleotide phosphate - reduced  (cytosol)
   Genes: 393127.9.peg.2006

27. (S)-2-Acetolactate isomerase
   (S)-2-Acetolactate ⇌ 2-Oxo-3-hydroxyisovalerate  (cytosol)
   Genes: 393127.9.peg.2006

28. ketol-acid reductoisomerase (2,3-dihydroxy-3-methylbutanoate)
   (R)-2,3-Dihydroxy-3-methylbutanoate + Nicotinamide adenine dinucleotide phosphate ⇌ 2-Oxo-3-hydroxyisovalerate + proton + Nicotinamide adenine dinucleotide phosphate - reduced  (cytosol)
   Genes: 393127.9.peg.2006

29. Leucine oxidation by gut bacteria
   2 Water + 3 L-leucine → carbon dioxide + 2 Isocaproate + Isovalerate, 3-Methylbutanoate + 3 Ammonium  (cytosol)

30. 2-Methylacetyl-CoA thiolase, EC 2.3.1.16, 2.3.1.9
   2-methylacetoacetyl-CoA(4-) + Coenzyme A → Acetyl-CoA + Propanoyl-CoA  (cytosol)
   Genes: 393127.9.peg.1421

31. methylmalonate-semialdehyde dehydrogenase, EC 1.2.1.27
   2-methyl-3-oxopropanoate + Coenzyme A + Nicotinamide adenine dinucleotide → carbon dioxide + Nicotinamide adenine dinucleotide - reduced + Propanoyl-CoA  (cytosol)
   Genes: 393127.9.peg.396

32. methylmalonate-semialdehyde dehydrogenase (propanol), EC 1.2.1.87
   Coenzyme A + Nicotinamide adenine dinucleotide + Propanal → proton + Nicotinamide adenine dinucleotide - reduced + Propanoyl-CoA  (cytosol)
   Genes: 393127.9.peg.1162

33. methylmalonate-semialdehyde dehydrogenase (malonic semialdehyde), EC 1.2.1, 1.2.1.18, 1.2.1.27
   Coenzyme A + 3-oxopropanoate + Nicotinamide adenine dinucleotide → Acetyl-CoA + carbon dioxide + Nicotinamide adenine dinucleotide - reduced  (cytosol)
   Genes: 393127.9.peg.396

34. Valine oxidation by gut bacteria
   4 Water + 5 L-valine → carbon dioxide + proton + 6 Isobutyrate, 2-Methylpropanoate + 5 Ammonium  (cytosol)

Subsystem: Valine, leucine, and isoleucine metabolism